Metabolic pathways - Pseudomonas salmasensis (part 7 of 9)
KEGG pathway psam01100
Organism: Pseudomonas salmasensis (Prokaryotes > Bacteria > other Gammaproteobacteria > Pseudomonas)
The steps and any description are KEGG's general ones. This genome's genes are matched to them by orthology.
Only part of this genome's gene assignments is listed here.

[Further reactions]
  D-Ribose 1,5-bisphosphate <=> 5-Phospho-alpha-D-ribose 1-diphosphate. D-Ribose 1,5-bisphosphate + ATP <=> 5-Phospho-alpha-D-ribose 1-diphosphate + ADP (R06836, EC 2.7.4.23). Catalysed by ribose 1,5-bisphosphokinase: phnN (HU731_024805).
  (S)-Lactate <=> Lactoyl-CoA. Lactoyl-CoA + Propanoate <=> (S)-Lactate + Propanoyl-CoA (R01449, EC 2.8.3.1). Catalysed by propionate CoA-transferase: HU731_017670.
  Pyruvate <=> Acetyl-CoA. Pyruvate + CoA + NAD+ <=> Acetyl-CoA + CO2 + NADH + H+ (R00209, EC 1.2.1.104). Catalysed by pyruvate dehydrogenase E1 component: aceE (HU731_018350); dihydrolipoyl dehydrogenase: lpdA; pyruvate dehydrogenase E2 component (dihydrolipoyllysine-residue acetyltransferase): aceF (HU731_018345).
  Pyruvate <=> (R)-Lactate. (R)-Lactate + NAD+ <=> Pyruvate + NADH + H+ (R00704, EC 1.1.1.28). Catalysed by D-lactate dehydrogenase: HU731_004215.
  Pyruvate <=> L-Cysteine. L-Cysteine + H2O <=> Hydrogen sulfide + Pyruvate + Ammonia (R00782, EC 4.4.1.1, 4.4.1.13). Catalysed by cystathionine gamma-lyase: HU731_002630; cysteine-S-conjugate beta-lyase: HU731_002785.
  L-Cystine <=> Thiocysteine. L-Cystine + H2O <=> Pyruvate + Ammonia + Thiocysteine (R02408, EC 4.4.1.1, 4.4.1.13). Catalysed by cystathionine gamma-lyase: HU731_002630; cysteine-S-conjugate beta-lyase: HU731_002785.
  L-Cysteate <=> 3-Sulfopyruvate. L-Cysteate + 2-Oxoglutarate <=> 3-Sulfopyruvate + L-Glutamate (R02433, EC 2.6.1.1). Catalysed by aspartate aminotransferase: HU731_007380.
  D-Alanine <=> D-Alanyl-D-alanine. ATP + 2 D-Alanine <=> ADP + Orthophosphate + D-Alanyl-D-alanine (R01150, EC 6.3.2.4). Catalysed by D-alanine-D-alanine ligase: ddlA (HU731_019560), HU731_020820.
  Pyruvate <=> Mercaptopyruvate. Mercaptopyruvate + Thioredoxin <=> Hydrogen sulfide + Pyruvate + Thioredoxin disulfide (R03105, EC 2.8.1.2). Catalysed by thiosulfate/3-mercaptopyruvate sulfurtransferase: HU731_014055, HU731_018550.
  L-Cysteine <=> D-Cysteine (R00903, EC 5.1.1.10). Catalysed by amino-acid racemase: HU731_001445.
  D-Cysteine <=> Pyruvate. D-Cysteine + H2O <=> Hydrogen sulfide + Ammonia + Pyruvate (R01874, EC 4.4.1.15). Catalysed by D-cysteine desulfhydrase: HU731_017340.
  Pyruvate <=> Acetate. Pyruvate + Ubiquinone + H2O <=> Acetate + Ubiquinol + CO2 (R03145, EC 1.2.5.1). Catalysed by pyruvate dehydrogenase (quinone): poxB (HU731_000720).
  3-Sulfinylpyruvate <=> 3-Sulfino-L-alanine. 3-Sulfino-L-alanine + 2-Oxoglutarate <=> 3-Sulfinylpyruvate + L-Glutamate (R02619, EC 2.6.1.1). Catalysed by aspartate aminotransferase: HU731_007380.
  L-Cysteine + [Enzyme]-cysteine <=> [Enzyme]-S-sulfanylcysteine. [Enzyme]-cysteine + L-Cysteine <=> [Enzyme]-S-sulfanylcysteine + L-Alanine (R07460, EC 2.8.1.7). Catalysed by cysteine desulfurase: HU731_010585, HU731_025555.
  Mercaptopyruvate <=> L-Cysteine. L-Cysteine + 2-Oxoglutarate <=> Mercaptopyruvate + Glutamate (R00896, EC 2.6.1.1). Catalysed by aspartate aminotransferase: HU731_007380.
  Phosphoenolpyruvate <=> Pyruvate. Nucleoside triphosphate + Pyruvate <=> NDP + Phosphoenolpyruvate (R02320, EC 2.7.1.40). Catalysed by pyruvate kinase: pyk.
  Oxaloacetate <=> L-Aspartate. L-Aspartate + H2O + Oxygen <=> Oxaloacetate + Ammonia + Hydrogen peroxide (R00357, EC 1.4.3.16). Catalysed by L-aspartate oxidase: nadB.
  Glyoxylate <=> Glycolate. Glycolate + NAD+ <=> Glyoxylate + NADH + H+ (R00717, EC 1.1.1.29). Catalysed by glycerate dehydrogenase: HU731_020675.
  2-Oxoglutarate <=> Succinyl-CoA. 2-Oxoglutarate + CoA + NAD+ <=> Succinyl-CoA + CO2 + NADH + H+ (R08549, EC 1.2.1.105). Catalysed by 2-oxoglutarate dehydrogenase E1 component: HU731_024950; dihydrolipoyl dehydrogenase: lpdA; 2-oxoglutarate dehydrogenase E2 component (dihydrolipoamide succinyltransferase): odhB.
  D-Glutamate <=> D-Glutamine. D-Glutamine + H2O <=> D-Glutamate + Ammonia (R01579, EC 3.5.1.2, 3.5.1.38). Catalysed by glutaminase: glsB; glutamin-(asparagin-)ase: HU731_005840.
  L-Glutamine <=> D-Glutamine (R00579, EC 5.1.1.10). Catalysed by amino-acid racemase: HU731_001445.
  (3S)-Citramalyl-CoA <=> Itaconyl-CoA. (3S)-Citramalyl-CoA <=> Itaconyl-CoA + H2O (R02491, EC 4.2.1.56). Catalysed by itaconyl-CoA hydratase / mesaconyl-C4 CoA hydratase: HU731_001135.
  (3S)-Citramalyl-CoA <=> (S)-2-Methylmalate. Succinyl-CoA + (S)-2-Methylmalate <=> Succinate + (3S)-Citramalyl-CoA (R03154, EC 2.8.3.22). Catalysed by itaconate CoA-transferase: HU731_001150.
  Long-chain acyl-[acyl-carrier protein] <=> 5'-Methylthioadenosine. Acyl-[acyl-carrier protein] + S-Adenosyl-L-methionine <=> Acyl-carrier protein + 5'-Methylthioadenosine + N-Acyl-L-homoserine lactone (R08940, EC 2.3.1.184). Catalysed by acyl homoserine lactone synthase: HU731_009610.
  5'-Methylthioadenosine <=> 5'-S-Methyl-5'-thioinosine. 5'-Methylthioadenosine + H2O <=> 5'-S-Methyl-5'-thioinosine + Ammonia (R09660, EC 3.5.4.31). Catalysed by 5-methylthioadenosine/S-adenosylhomocysteine deaminase: HU731_024160.
  Succinate semialdehyde <=> 2,4-Dihydroxyhept-2-enedioate. Succinate semialdehyde + Pyruvate <=> 2,4-Dihydroxyhept-2-enedioate (R01647, EC 4.1.2.52). Catalysed by 4-hydroxy-2-oxoheptanedioate aldolase: hpaI (HU731_005420).
  2-Methylpropanoyl-CoA <=> 2-Methylprop-2-enoyl-CoA. 2-Methylpropanoyl-CoA + Acceptor <=> 2-Methylprop-2-enoyl-CoA + Reduced acceptor (R02661, EC 1.3.8.1, 1.3.8.7). Catalysed by butyryl-CoA dehydrogenase: HU731_001530; acyl-CoA dehydrogenase: HU731_001140, HU731_004700, HU731_007940.
  2-Methylprop-2-enoyl-CoA <=> (S)-3-Hydroxyisobutyryl-CoA. 2-Methylprop-2-enoyl-CoA + H2O <=> (S)-3-Hydroxyisobutyryl-CoA (R04224, EC 4.2.1.17). Catalysed by enoyl-CoA hydratase: HU731_001535; 3-hydroxyacyl-CoA dehydrogenase / enoyl-CoA hydratase / 3-hydroxybutyryl-CoA epimerase: HU731_008410; 3-hydroxyacyl-CoA dehydrogenase / enoyl-CoA hydratase / 3-hydroxybutyryl-CoA epimerase / enoyl-CoA isomerase: fadB.
  (S)-3-Hydroxyisobutyrate <=> (S)-Methylmalonate semialdehyde. (S)-3-Hydroxyisobutyrate + NAD+ <=> (S)-Methylmalonate semialdehyde + NADH + H+ (R05066, EC 1.1.1.31). Catalysed by 3-hydroxyisobutyrate dehydrogenase: mmsB (HU731_011195).
  (S)-Methylmalonate semialdehyde <=> Propanoyl-CoA. (S)-Methylmalonate semialdehyde + CoA + NAD+ <=> Propanoyl-CoA + CO2 + NADH + H+ (R00935, EC 1.2.1.27). Catalysed by malonate-semialdehyde dehydrogenase (acetylating) / methylmalonate-semialdehyde dehydrogenase: HU731_011200, HU731_019385, HU731_027935.
  (S)-Methylmalonate semialdehyde <=> L-3-Aminoisobutanoate. L-Alanine + (S)-Methylmalonate semialdehyde <=> Pyruvate + L-3-Aminoisobutanoate (R04187, EC 2.6.1.18). Catalysed by beta-alanine--pyruvate transaminase: HU731_019380.
  (S)-Methylmalonate semialdehyde <=> L-3-Aminoisobutanoate. L-3-Aminoisobutanoate + 2-Oxoglutarate <=> (S)-Methylmalonate semialdehyde + L-Glutamate (R04188, EC 2.6.1.22). Catalysed by 4-aminobutyrate aminotransferase / (S)-3-amino-2-methylpropionate transaminase / 5-aminovalerate transaminase: HU731_021680.
  2-Methylpropanoyl-CoA <=> [Dihydrolipoyllysine-residue (2-methylpropanoyl)transferase] S-(2-methylpropanoyl)dihydrolipoyllysine. 2-Methylpropanoyl-CoA + Enzyme N6-(dihydrolipoyl)lysine <=> CoA + [Dihydrolipoyllysine-residue (2-methylpropanoyl)transferase] S-(2-methylpropanoyl)dihydrolipoyllysine (R02662, EC 2.3.1.168). Catalysed by 2-oxoisovalerate dehydrogenase E2 component (dihydrolipoyl transacylase): HU731_005120.
  D-Phenylalanine <=> Phenylpyruvate. D-Phenylalanine + H2O + Quinone <=> Phenylpyruvate + Ammonia + Hydroquinone (R01374, EC 1.4.5.1). Catalysed by D-amino-acid dehydrogenase: HU731_013775, dadA (HU731_015135).
  Phenylpyruvate <=> 2-Hydroxyphenylacetate. Phenylpyruvate + Oxygen <=> 2-Hydroxyphenylacetate + CO2 (R01372, EC 1.13.11.27). Catalysed by 4-hydroxyphenylpyruvate dioxygenase: hppD.
  2-Phenylacetamide <=> Phenylacetic acid. 2-Phenylacetamide + H2O <=> Phenylacetic acid + Ammonia (R02540, EC 3.5.1.4). Catalysed by amidase: HU731_001390, HU731_002735, HU731_009080, HU731_022920, HU731_027025, HU731_027105.
  Phenylacetic acid <=> Phenylacetaldehyde. Phenylacetaldehyde + NAD+ + H2O <=> Phenylacetic acid + NADH + H+ (R02536, EC 1.2.1.39). Catalysed by phenylacetaldehyde dehydrogenase: HU731_005485, HU731_027035, HU731_027140.
  L-Phenylalanine <=> N-Acetyl-L-phenylalanine. Acetyl-CoA + L-Phenylalanine <=> CoA + N-Acetyl-L-phenylalanine (R00693, EC 2.3.1.53). Catalysed by L-phenylalanine/L-methionine N-acetyltransferase: HU731_001915.
  L-Phenylalanine <=> Phenethylamine. L-Phenylalanine <=> Phenethylamine + CO2 (R00699, EC 4.1.1.28). Catalysed by aromatic-L-amino-acid/L-tryptophan decarboxylase: HU731_021475.
  L-Phenylalanine <=> L-Tyrosine. Tetrahydrobiopterin + L-Phenylalanine + Oxygen <=> Dihydrobiopterin + L-Tyrosine + H2O (R01795, EC 1.14.16.1). Catalysed by phenylalanine-4-hydroxylase: phhA (HU731_007370).
  4-Hydroxyphenylacetaldehyde <=> 4-Hydroxyphenylacetate. 4-Hydroxyphenylacetaldehyde + NAD+ + H2O <=> 4-Hydroxyphenylacetate + NADH + H+ (R02695, EC 1.2.1.39). Catalysed by phenylacetaldehyde dehydrogenase: HU731_005485, HU731_027035, HU731_027140.
  4-Hydroxyphenylacetate <=> 3,4-Dihydroxyphenylacetate. 4-Hydroxyphenylacetate + Oxygen + NADH + H+ <=> 3,4-Dihydroxyphenylacetate + NAD+ + H2O (R02698, EC 1.14.14.9). Catalysed by flavin reductase (NADH): HU731_027165; 4-hydroxyphenylacetate 3-monooxygenase: HU731_005480.
  Mandelonitrile <=> Prunasin. Prunasin + H2O <=> Mandelonitrile + D-Glucose (R02558, EC 3.2.1.21). Catalysed by beta-glucosidase: HU731_021580, bglX (HU731_022945).
  Prunasin <=> Amygdalin. Prunasin + D-Glucose <=> Amygdalin + H2O (R02985, EC 3.2.1.21). Catalysed by beta-glucosidase: HU731_021580, bglX.
  Quercetin <=> Isoquercitrin. Isoquercitrin + H2O <=> Quercetin + beta-D-Glucose (R13065, EC 3.2.1.21). Catalysed by beta-glucosidase: HU731_021580, bglX.
  Itaconate <=> Itaconyl-CoA. ATP + Itaconate + CoA <=> ADP + Orthophosphate + Itaconyl-CoA (R02404, EC 6.2.1.5). Catalysed by succinyl-CoA synthetase alpha subunit: sucD; succinyl-CoA synthetase beta subunit: sucC.
  Itaconate <=> Itaconyl-CoA. Succinyl-CoA + Itaconate <=> Succinate + Itaconyl-CoA (R02407, EC 2.8.3.-). Catalysed by itaconate CoA-transferase: HU731_001150.
  2-Deoxy-5-keto-D-gluconic acid 6-phosphate <=> 2-Deoxy-5-keto-D-gluconic acid. 2-Deoxy-5-keto-D-gluconic acid + ATP <=> 2-Deoxy-5-keto-D-gluconic acid 6-phosphate + ADP (R05661, EC 2.7.1.92). Catalysed by 5-dehydro-2-deoxygluconokinase: iolC (HU731_003465).
  D-Ribulose 5-phosphate <=> D-Ribulose. ATP + D-Ribulose <=> ADP + D-Ribulose 5-phosphate (R01526, EC 2.7.1.16). Catalysed by ribulokinase: HU731_005275.
  GTP <=> GMP. GTP + H2O <=> GMP + Diphosphate (R00426, EC 3.6.1.9). Catalysed by nucleoside triphosphate diphosphatase: mazG.
  GTP <=> Guanosine 3'-diphosphate 5'-triphosphate. ATP + GTP <=> AMP + Guanosine 3'-diphosphate 5'-triphosphate (R00429, EC 2.7.6.5). Catalysed by GTP pyrophosphokinase: relA (HU731_007615); GTP diphosphokinase / guanosine-3',5'-bis(diphosphate) 3'-diphosphatase: spoT (HU731_015260).
  Guanosine 3'-diphosphate 5'-triphosphate <=> Guanosine 3',5'-bis(diphosphate). Guanosine 3'-diphosphate 5'-triphosphate + H2O <=> Guanosine 3',5'-bis(diphosphate) + Orthophosphate (R03409, EC 3.6.1.11, 3.6.1.40). Catalysed by exopolyphosphatase / guanosine-5'-triphosphate,3'-diphosphate pyrophosphatase: ppx (HU731_014880).
  Guanosine 3',5'-bis(diphosphate) <=> GDP. Guanosine 3',5'-bis(diphosphate) + H2O <=> GDP + Diphosphate (R00336, EC 3.1.7.2). Catalysed by GTP diphosphokinase / guanosine-3',5'-bis(diphosphate) 3'-diphosphatase: spoT.
  GDP <=> GTP. GTP + Pyruvate <=> GDP + Phosphoenolpyruvate (R00430, EC 2.7.1.40). Catalysed by pyruvate kinase: pyk.
  GTP <=> 3',5'-Cyclic GMP. GTP <=> 3',5'-Cyclic GMP + Diphosphate (R00434, EC 4.6.1.1). Catalysed by adenylate cyclase, class 1: HU731_015000.
  Guanine <=> GMP. GMP + Diphosphate <=> Guanine + 5-Phospho-alpha-D-ribose 1-diphosphate (R01229, EC 2.4.2.22, 2.4.2.8). Catalysed by hypoxanthine phosphoribosyltransferase: HU731_020600; xanthine phosphoribosyltransferase: HU731_015105.
  Xanthine <=> Xanthosine 5'-phosphate. Xanthosine 5'-phosphate + Diphosphate <=> Xanthine + 5-Phospho-alpha-D-ribose 1-diphosphate (R02142, EC 2.4.2.22, 2.4.2.8). Catalysed by hypoxanthine phosphoribosyltransferase: HU731_020600; xanthine phosphoribosyltransferase: HU731_015105.
  Xanthosine 5'-phosphate <=> Xanthosine. Xanthosine 5'-phosphate + H2O <=> Xanthosine + Orthophosphate (R02719, EC 3.1.3.5). Catalysed by 5'/3'-nucleotidase: surE.
  Xanthosine <=> Xanthine. Xanthosine + Orthophosphate <=> Xanthine + alpha-D-Ribose 1-phosphate (R02297, EC 2.4.2.1). Catalysed by purine/pyrimidine-nucleoside phosphorylase: HU731_007055.
  dGTP <=> dGMP. dGTP + H2O <=> dGMP + Diphosphate (R01855, EC 3.6.1.-). Catalysed by XTP/dITP diphosphohydrolase: rdgB (HU731_013975).
  dGTP <=> Deoxyguanosine. dGTP + H2O <=> Deoxyguanosine + Triphosphate (R01856, EC 3.1.5.1). Catalysed by dGTPase: HU731_024645.
  Deoxyguanosine <=> dGMP. dGMP + H2O <=> Deoxyguanosine + Orthophosphate (R01968, EC 3.1.3.5). Catalysed by 5'/3'-nucleotidase: surE.
  Dihydrofolate <=> Folate. Dihydrofolate + NAD+ <=> Folate + NADH + H+ (R02235, EC 1.5.1.3). Catalysed by dihydrofolate reductase: HU731_014130.
  Folate <=> Tetrahydrofolate. Tetrahydrofolate + 2 NAD+ <=> Folate + 2 NADH + 2 H+ (R00937, EC 1.5.1.3). Catalysed by dihydrofolate reductase: HU731_014130.
  Tetrahydrofolate <=> 10-Formyltetrahydrofolate. 10-Formyltetrahydrofolate + H2O <=> Formate + Tetrahydrofolate (R00944, EC 3.5.1.10). Catalysed by formyltetrahydrofolate deformylase: purU (HU731_009920), purU (HU731_013350).
  Folinic acid <=> 5,10-Methenyltetrahydrofolate. ATP + Folinic acid + H+ <=> ADP + Orthophosphate + 5,10-Methenyltetrahydrofolate (R02301, EC 6.3.3.2). Catalysed by 5-formyltetrahydrofolate cyclo-ligase: HU731_014770.
  Tetrahydrofolate <=> 10-Formyltetrahydrofolate. L-Methionyl-tRNA + 10-Formyltetrahydrofolate <=> Tetrahydrofolate + N-Formylmethionyl-tRNA (R03940, EC 2.1.2.9). Catalysed by methionyl-tRNA formyltransferase: fmt (HU731_016160).
  Tetrahydrofolate <=> 5,10-Methenyltetrahydrofolate. 5'-Phosphoribosylglycinamide + 5,10-Methenyltetrahydrofolate + H2O <=> 5'-Phosphoribosyl-N-formylglycinamide + Tetrahydrofolate (R04326, EC 2.1.2.2). Catalysed by phosphoribosylglycinamide formyltransferase 1: purN.
  Folate <=> Tetrahydrofolate. Tetrahydrofolate + 2 NADP+ <=> Folate + 2 NADPH + 2 H+ (R00940, EC 1.5.1.3). Catalysed by dihydrofolate reductase: HU731_014130.
  Dihydrofolate <=> Folate. Dihydrofolate + NADP+ <=> Folate + NADPH + H+ (R02236, EC 1.5.1.3). Catalysed by dihydrofolate reductase: HU731_014130.
  Thiosulfate <=> Sulfite. Thiosulfate + Cyanide ion <=> Sulfite + Thiocyanate (R01931, EC 2.8.1.1). Catalysed by thiosulfate/3-mercaptopyruvate sulfurtransferase: HU731_014055, HU731_018550; thiosulfate sulfurtransferase: glpE (HU731_013025).
  P1,P4-Bis(5'-adenosyl)tetraphosphate <=> ADP. P1,P4-Bis(5'-adenosyl)tetraphosphate + H2O <=> 2 ADP (R00125, EC 3.6.1.41). Catalysed by bis(5'-nucleosyl)-tetraphosphatase (symmetrical): HU731_013020.
  AMP <=> Adenine. AMP + H2O <=> Adenine + D-Ribose 5-phosphate (R00182, EC 3.2.2.4). Catalysed by AMP nucleosidase: amn (HU731_012040); pyrimidine/purine-5'-nucleotide nucleosidase: ppnN (HU731_024055).
  Adenosine <=> Adenine. Adenosine + Orthophosphate <=> Adenine + alpha-D-Ribose 1-phosphate (R01561, EC 2.4.2.1). Catalysed by purine-nucleoside/S-methyl-5'-thioadenosine phosphorylase / adenosine deaminase: HU731_002390, pgeF; purine/pyrimidine-nucleoside phosphorylase: HU731_007055.
  AMP <=> Adenine. AMP + Diphosphate <=> Adenine + 5-Phospho-alpha-D-ribose 1-diphosphate (R00190, EC 2.4.2.7). Catalysed by adenine phosphoribosyltransferase: HU731_007935.
  ATP <=> AMP. ATP + H2O <=> AMP + Diphosphate (R00087, EC 3.6.1.9). Catalysed by nucleoside triphosphate diphosphatase: mazG.
  ATP <=> 3',5'-Cyclic AMP. ATP <=> 3',5'-Cyclic AMP + Diphosphate (R00089, EC 4.6.1.1). Catalysed by adenylate cyclase, class 1: HU731_015000.
  3',5'-Cyclic AMP <=> AMP. 3',5'-Cyclic AMP + H2O <=> AMP (R00191, EC 3.1.4.53). Catalysed by 3',5'-cyclic-AMP phosphodiesterase: cpdA (HU731_018505).
  dATP <=> dADP. dATP + Pyruvate <=> dADP + Phosphoenolpyruvate (R01138, EC 2.7.1.40). Catalysed by pyruvate kinase: pyk.
  dADP <=> dAMP. ATP + dAMP <=> ADP + dADP (R01547, EC 2.7.4.3). Catalysed by adenylate kinase: adk.
  dAMP <=> Deoxyadenosine. dAMP + H2O <=> Deoxyadenosine + Orthophosphate (R02088, EC 3.1.3.5). Catalysed by 5'/3'-nucleotidase: surE.
  Dimethyl sulfone <=> Methanesulfonic acid. Dimethyl sulfone + 2 Reduced FMN + 2 Oxygen <=> Methanesulfonic acid + Formaldehyde + 2 FMN + 2 H2O (R10203, EC 1.14.14.35). Catalysed by dimethylsulfone monooxygenase: sfnG (HU731_003100).
  Methanesulfonic acid <=> Sulfite. Methanesulfonic acid + Reduced FMN + Oxygen <=> FMN + Sulfite + H2O + Formaldehyde (R10206, EC 1.14.14.34, 1.14.14.5). Catalysed by FMN reductase: ssuE (HU731_014640); alkanesulfonate monooxygenase: ssuD (HU731_014630).
  Methanethiol <=> Dimethyl sulfide. S-Adenosyl-L-methionine + Methanethiol <=> S-Adenosyl-L-homocysteine + Dimethyl sulfide (R11546, EC 2.1.1.334). Catalysed by methanethiol S-methyltransferase: HU731_003585.
  L-Methionine <=> Methanethiol. L-Methionine + H2O <=> Methanethiol + Ammonia + 2-Oxobutanoate (R00654, EC 4.4.1.11). Catalysed by methionine-gamma-lyase: HU731_027460.
  L-Methionine <=> L-Methionine S-oxide. L-Methionine + Thioredoxin disulfide + H2O <=> L-Methionine S-oxide + Thioredoxin (R02025, EC 1.8.4.14). Catalysed by L-methionine (R)-S-oxide reductase: HU731_024625.
  Cob(I)yrinate a,c diamide <=> Adenosyl cobyrinate a,c diamide. Cob(I)yrinate a,c diamide + ATP <=> Adenosyl cobyrinate a,c diamide + Triphosphate (R05220, EC 2.5.1.17). Catalysed by cob(I)alamin adenosyltransferase: HU731_009870; cob(I)alamin adenosyltransferase: cobO.
  1-(5'-Phosphoribosyl)-5-amino-4-imidazolecarboxamide <=> 5-Amino-4-imidazolecarboxyamide. 1-(5'-Phosphoribosyl)-5-amino-4-imidazolecarboxamide + Diphosphate <=> 5-Amino-4-imidazolecarboxyamide + 5-Phospho-alpha-D-ribose 1-diphosphate (R04378, EC 2.4.2.7). Catalysed by adenine phosphoribosyltransferase: HU731_007935.
  Hypoxanthine <=> Adenine. Adenine + H2O <=> Hypoxanthine + Ammonia (R01244, EC 3.5.4.2). Catalysed by adenine deaminase: HU731_019340.
  IMP <=> Hypoxanthine. IMP + Diphosphate <=> Hypoxanthine + 5-Phospho-alpha-D-ribose 1-diphosphate (R01132, EC 2.4.2.8). Catalysed by hypoxanthine phosphoribosyltransferase: HU731_020600.
  Dimethylallyl diphosphate <=> tRNA containing 6-isopentenyladenosine. Dimethylallyl diphosphate + tRNA adenine <=> Diphosphate + tRNA containing 6-isopentenyladenosine (R01122, EC 2.5.1.75). Catalysed by tRNA dimethylallyltransferase: miaA (HU731_018610).
  3-Methyl-2-oxobutanoic acid <=> L-Valine. L-Valine + Pyruvate <=> 3-Methyl-2-oxobutanoic acid + L-Alanine (R01215, EC 2.6.1.66). Catalysed by alanine-synthesizing transaminase: HU731_024600.
  3-Methyl-2-oxobutanoic acid <=> L-Valine. L-Valine + H2O + NAD+ <=> 3-Methyl-2-oxobutanoic acid + Ammonia + NADH + H+ (R01434, EC 1.4.1.9). Catalysed by leucine dehydrogenase: HU731_021255.
  3-Methyl-2-oxobutanoic acid <=> [Dihydrolipoyllysine-residue (2-methylpropanoyl)transferase] S-(2-methylpropanoyl)dihydrolipoyllysine. 3-Methyl-2-oxobutanoic acid + Enzyme N6-(lipoyl)lysine <=> [Dihydrolipoyllysine-residue (2-methylpropanoyl)transferase] S-(2-methylpropanoyl)dihydrolipoyllysine + CO2 (R01701, EC 1.2.4.4). Catalysed by 2-oxoisovalerate dehydrogenase E1 component subunit alpha: HU731_005110; 2-oxoisovalerate dehydrogenase E1 component subunit beta: HU731_005115.
  2-Oxobutanoate <=> 2-(alpha-Hydroxypropyl)thiamine diphosphate. 2-Oxobutanoate + Thiamin diphosphate <=> 2-(alpha-Hydroxypropyl)thiamine diphosphate + CO2 (R10996, EC 1.2.4.4). Catalysed by 2-oxoisovalerate dehydrogenase E1 component subunit alpha: HU731_005110; 2-oxoisovalerate dehydrogenase E1 component subunit beta: HU731_005115.
  2-(alpha-Hydroxypropyl)thiamine diphosphate <=> Enzyme N6-(S-propyldihydrolipoyl)lysine. 2-(alpha-Hydroxypropyl)thiamine diphosphate + Enzyme N6-(lipoyl)lysine <=> Enzyme N6-(S-propyldihydrolipoyl)lysine + Thiamin diphosphate (R10997, EC 1.2.4.4). Catalysed by 2-oxoisovalerate dehydrogenase E1 component subunit alpha: HU731_005110; 2-oxoisovalerate dehydrogenase E1 component subunit beta: HU731_005115.
  (S)-3-Methyl-2-oxopentanoic acid <=> L-Isoleucine. L-Isoleucine + NAD+ + H2O <=> (S)-3-Methyl-2-oxopentanoic acid + Ammonia + NADH + H+ (R02196, EC 1.4.1.9). Catalysed by leucine dehydrogenase: HU731_021255.
  (S)-3-Methyl-2-oxopentanoic acid <=> [Dihydrolipoyllysine-residue (2-methylpropanoyl)transferase] S-(2-methylbutanoyl)dihydrolipoyllysine. (S)-3-Methyl-2-oxopentanoic acid + Enzyme N6-(lipoyl)lysine <=> [Dihydrolipoyllysine-residue (2-methylpropanoyl)transferase] S-(2-methylbutanoyl)dihydrolipoyllysine + CO2 (R04225, EC 1.2.4.4). Catalysed by 2-oxoisovalerate dehydrogenase E1 component subunit alpha: HU731_005110; 2-oxoisovalerate dehydrogenase E1 component subunit beta: HU731_005115.
  (S)-2-Methylbutanoyl-CoA <=> [Dihydrolipoyllysine-residue (2-methylpropanoyl)transferase] S-(2-methylbutanoyl)dihydrolipoyllysine. (S)-2-Methylbutanoyl-CoA + Enzyme N6-(dihydrolipoyl)lysine <=> CoA + [Dihydrolipoyllysine-residue (2-methylpropanoyl)transferase] S-(2-methylbutanoyl)dihydrolipoyllysine (R03174, EC 2.3.1.168). Catalysed by 2-oxoisovalerate dehydrogenase E2 component (dihydrolipoyl transacylase): HU731_005120.
  alpha-D-Glucose <=> D-Fructose (R00878, EC 5.3.1.5). Catalysed by xylose isomerase: xylA (HU731_027890).
  D-Fructose <=> D-Fructose 6-phosphate. ATP + D-Fructose <=> ADP + D-Fructose 6-phosphate (R00760, EC 2.7.1.4). Catalysed by fructokinase: HU731_003075.
  D-Fructose 1-phosphate <=> Glycerone phosphate. D-Fructose 1-phosphate <=> Glycerone phosphate + D-Glyceraldehyde (R02568, EC 4.1.2.13). Catalysed by fructose-bisphosphate aldolase, class II: fba.
  D-Fructose 1-phosphate <=> D-Fructose 1,6-bisphosphate. ATP + D-Fructose 1-phosphate <=> ADP + D-Fructose 1,6-bisphosphate (R13203, EC 2.7.1.56). Catalysed by 1-phosphofructokinase: pfkB (HU731_020095).
  D-Fructose <=> D-Fructose 1-phosphate. Protein N(pi)-phospho-L-histidine + D-Fructose <=> Protein histidine + D-Fructose 1-phosphate (R03232, EC 2.7.1.202). Catalysed by fructose PTS system EIIBC or EIIC component: HU731_020100.
  alpha-D-Glucose <=> beta-D-Glucose (R01602, EC 5.1.3.3). Catalysed by aldose 1-epimerase: HU731_005065, HU731_027665.
  beta-D-Glucose <=> beta-D-Glucose 6-phosphate. ATP + beta-D-Glucose <=> ADP + beta-D-Glucose 6-phosphate (R01600, EC 2.7.1.2). Catalysed by glucokinase: HU731_010040.
  CTP <=> CMP. CTP + H2O <=> CMP + Diphosphate (R00515, EC 3.6.1.9). Catalysed by nucleoside triphosphate diphosphatase: mazG.
  CMP <=> Cytosine. CMP + H2O <=> Cytosine + D-Ribose 5-phosphate (R00510, EC 3.2.2.10). Catalysed by pyrimidine/purine-5'-nucleotide nucleosidase: ppnN.
  CMP <=> Cytidine. CMP + H2O <=> Cytidine + Orthophosphate (R00511, EC 3.1.3.5). Catalysed by 5'/3'-nucleotidase: surE.
  Uracil <=> Cytosine. Cytosine + H2O <=> Uracil + Ammonia (R00974, EC 3.5.4.1). Catalysed by cytosine/creatinine deaminase: codA (HU731_025810).
  Cytidine <=> Cytosine. Cytidine + Orthophosphate <=> Cytosine + alpha-D-Ribose 1-phosphate (R02296, EC 2.4.2.2). Catalysed by purine/pyrimidine-nucleoside phosphorylase: HU731_007055.
  CDP <=> CMP. ATP + CMP <=> ADP + CDP (R00512, EC 2.7.4.25). Catalysed by CMP/dCMP kinase: cmk (HU731_024195).
  dCTP <=> dUTP. dCTP + H2O <=> dUTP + Ammonia (R02325, EC 3.5.4.13). Catalysed by dCTP deaminase: dcd (HU731_022485).
  dUDP <=> dUMP. ATP + dUMP <=> ADP + dUDP (R02098, EC 2.7.4.9). Catalysed by dTMP kinase: tmk.
  L-Lysine <=> (3S)-3,6-Diaminohexanoate (R00461, EC 5.4.3.2). Catalysed by lysine 2,3-aminomutase: HU731_025510.
  L-Serine <=> D-Serine (R00589, EC 5.1.1.10). Catalysed by amino-acid racemase: HU731_001445.
  L-Serine <=> Dehydroalanine. L-Serine <=> Dehydroalanine + H2O (R00590, EC 4.3.1.17). Catalysed by L-serine dehydratase: HU731_009580, HU731_013495, HU731_021280.
  L-Serine <=> L-Cysteine. L-Serine + Hydrogen sulfide <=> L-Cysteine + H2O (R00891, EC 4.2.1.22). Catalysed by cystathionine beta-synthase: HU731_002625.
  L-Serine <=> 5,10-Methylenetetrahydromethanopterin. L-Serine + 5,6,7,8-Tetrahydromethanopterin <=> 5,10-Methylenetetrahydromethanopterin + Glycine + H2O (R09099, EC 2.1.2.1). Catalysed by glycine hydroxymethyltransferase: HU731_009635, HU731_011730, HU731_013375.
  D-Glycerate <=> 2-Hydroxy-3-oxopropanoate. D-Glycerate + NAD+ <=> 2-Hydroxy-3-oxopropanoate + NADH + H+ (R01745, EC 1.1.1.60). Catalysed by 2-hydroxy-3-oxopropionate reductase: HU731_024855.
  D-Glycerate <=> 2-Hydroxy-3-oxopropanoate. D-Glycerate + NADP+ <=> 2-Hydroxy-3-oxopropanoate + NADPH + H+ (R01747, EC 1.1.1.60). Catalysed by 2-hydroxy-3-oxopropionate reductase: HU731_024855.
  Chitin <=> N-Acetyl-D-glucosamine. Chitin + H2O <=> N-Acetyl-D-glucosamine + Chitin (R01206, EC 3.2.1.14). Catalysed by chitinase: HU731_006375.
  N-Acetyl-D-glucosamine <=> N-Acetyl-alpha-D-glucosamine 1-phosphate. N-Acetyl-D-glucosamine + ATP <=> N-Acetyl-alpha-D-glucosamine 1-phosphate + ADP (R08968, EC 2.7.1.162, 2.7.1.-). Catalysed by N-acetylmuramate 1-kinase: HU731_012990.
  Chitin <=> Chitobiose. Chitin + H2O <=> Chitobiose + Chitin (R02334, EC 3.2.1.14). Catalysed by chitinase: HU731_006375.
  Chitobiose <=> N-Acetyl-D-glucosamine. Chitobiose + H2O <=> 2 N-Acetyl-D-glucosamine (R00022, EC 3.2.1.52). Catalysed by beta-N-acetylhexosaminidase: nagZ (HU731_023615).
  Uroporphyrinogen I <=> Coproporphyrinogen I. Uroporphyrinogen I <=> Coproporphyrinogen I + 4 CO2 (R04972, EC 4.1.1.37). Catalysed by uroporphyrinogen decarboxylase: hemE.
  Protoporphyrin <=> Magnesium protoporphyrin. ATP + Protoporphyrin + Magnesium cation + H2O <=> ADP + Orthophosphate + Magnesium protoporphyrin + 2 H+ (R03877, EC 6.6.1.1). Catalysed by magnesium chelatase subunit I: HU731_000805.
  Heme <=> Heme O. Heme + H2O + trans,trans-Farnesyl diphosphate <=> Heme O + Diphosphate (R07411, EC 2.5.1.141). Catalysed by heme o synthase: cyoE (HU731_010840), cyoE (HU731_016400), cyoE (HU731_026425), cyoE (HU731_028110).
  Heme O <=> Heme A. Heme O + H2O + 2 Acceptor <=> Heme A + 2 Reduced acceptor (R07412, EC 1.17.99.9). Catalysed by heme a synthase: HU731_016395.
  Hydroxyproline <=> L-1-Pyrroline-3-hydroxy-5-carboxylate. Hydroxyproline + NAD+ <=> L-1-Pyrroline-3-hydroxy-5-carboxylate + NADH + H+ (R03291, EC 1.5.1.2). Catalysed by pyrroline-5-carboxylate reductase: HU731_013950.
  Hydroxyproline <=> L-1-Pyrroline-3-hydroxy-5-carboxylate. Hydroxyproline + NADP+ <=> L-1-Pyrroline-3-hydroxy-5-carboxylate + NADPH + H+ (R03293, EC 1.5.1.2). Catalysed by pyrroline-5-carboxylate reductase: HU731_013950.
  alpha-D-Ribose 1-phosphate <=> D-Ribose 5-phosphate (R01057, EC 5.4.2.2). Catalysed by phosphoglucomutase: pgm; phosphomannomutase / phosphoglucomutase: HU731_015215.
  UMP <=> UTP. UTP + H2O <=> UMP + Diphosphate (R00662, EC 3.6.1.9). Catalysed by nucleoside triphosphate diphosphatase: mazG.
  UMP <=> Uridine. UMP + H2O <=> Uridine + Orthophosphate (R00963, EC 3.1.3.5). Catalysed by 5'/3'-nucleotidase: surE.
  UMP <=> Uracil. UMP + Diphosphate <=> Uracil + 5-Phospho-alpha-D-ribose 1-diphosphate (R00966, EC 2.4.2.9). Catalysed by uracil phosphoribosyltransferase: upp (HU731_020595); pyrimidine operon attenuation protein / uracil phosphoribosyltransferase: pyrR (HU731_013915).
  UMP <=> Uracil. UMP + H2O <=> Uracil + D-Ribose 5-phosphate (R12955, EC 3.2.2.10). Catalysed by pyrimidine/purine-5'-nucleotide nucleosidase: ppnN.
  Riboflavin <=> FMN. FMN + H2O <=> Riboflavin + Orthophosphate (R00548, EC 3.1.3.102). Catalysed by FMN hydrolase / 5-amino-6-(5-phospho-D-ribitylamino)uracil phosphatase: HU731_015045.
  Thiamin diphosphate <=> Thiamin monophosphate. Thiamin diphosphate + H2O <=> Thiamin monophosphate + Orthophosphate (R00615, EC 3.6.1.-). Catalysed by ribosome biogenesis GTPase / thiamine phosphate phosphatase: rsgA.
  Thiamin diphosphate <=> Thiamin triphosphate. Thiamin diphosphate + ADP <=> Thiamin triphosphate + AMP (R11319, EC 2.7.4.3). Catalysed by adenylate kinase: adk.
  Inositol 1-phosphate <=> myo-Inositol. Inositol 1-phosphate + H2O <=> myo-Inositol + Orthophosphate (R01185, EC 3.1.3.25). Catalysed by myo-inositol-1(or 4)-monophosphatase: HU731_010605.
  myo-Inositol <=> 2,4,6/3,5-Pentahydroxycyclohexanone. myo-Inositol + NAD+ <=> 2,4,6/3,5-Pentahydroxycyclohexanone + NADH + H+ (R01183, EC 1.1.1.18). Catalysed by myo-inositol 2-dehydrogenase / D-chiro-inositol 1-dehydrogenase: HU731_003440, HU731_027635.
  2,4,6/3,5-Pentahydroxycyclohexanone <=> 3D-3,5/4-Trihydroxycyclohexane-1,2-dione. 2,4,6/3,5-Pentahydroxycyclohexanone <=> 3D-3,5/4-Trihydroxycyclohexane-1,2-dione + H2O (R02782, EC 4.2.1.44). Catalysed by inosose dehydratase: iolE (HU731_003460).
  3D-3,5/4-Trihydroxycyclohexane-1,2-dione <=> 5-Deoxy-D-glucuronate. 3D-3,5/4-Trihydroxycyclohexane-1,2-dione + H2O <=> 5-Deoxy-D-glucuronate (R08603, EC 3.7.1.22). Catalysed by 3D-(3,5/4)-trihydroxycyclohexane-1,2-dione acylhydrolase (decyclizing): iolD (HU731_003445).
  5-Deoxy-D-glucuronate <=> 2-Deoxy-5-keto-D-gluconic acid (R08503, EC 5.3.1.30). Catalysed by 5-deoxy-glucuronate isomerase: iolB (HU731_003455).
  Menaquinone <=> Menaquinol. Menaquinone + H+ + NADH <=> Menaquinol + NAD+ (R02964, EC 1.6.5.2). Catalysed by NAD(P)H dehydrogenase (quinone): HU731_002865, HU731_012380; NAD(P)H dehydrogenase (quinone): wrbA (HU731_004240).
  4-Hydroxybenzoate <=> 3,4-Dihydroxybenzoate. 4-Hydroxybenzoate + Oxygen + NADPH + H+ <=> 3,4-Dihydroxybenzoate + NADP+ + H2O (R01298, EC 1.14.13.2). Catalysed by p-hydroxybenzoate 3-monooxygenase: pobA (HU731_023345).
